Fluorobenzoate degradation in Mycobacterium tuberculosis (strain CCDC5180)
Subsystem of Path2Models BMID000000142136, a genome-scale metabolic model of Mycobacterium tuberculosis (strain CCDC5180). It holds 2 reactions and 2 genes.
The model assigns no subsystems; reactions are grouped by the KEGG pathway of their KEGG reaction, so a group may be only a fragment of its pathway. Arrows are two-way because the pipeline did not curate directions.

1. 4-fluoromuconolactone lactonohydrolase, EC 3.1.1.45
   H2O + 4-Fluoromuconolactone <=> 2 H(+) + maleylacetate + fluoride  (intracellular)
   Genes: CCDC5180_1879 or CCDC5180_2506

2. 5-fluoromuconolactone lactonohydrolase, EC 3.1.1.45
   H2O + 5-Fluoromuconolactone <=> 2 H(+) + maleylacetate + fluoride  (intracellular)
   Genes: CCDC5180_1879 or CCDC5180_2506

Genes: CCDC5180_1879, CCDC5180_2506